Phospholipid Biosynthesis CL(14:0/12:0/14:0/12:0) (SMP0576771)

Organism: Escherichia coli (strain UTI89 / UPEC)
Category: Metabolite Pathway / Metabolic

Description
Phospholipids are membrane components in E. coli. The major phospholipids of E. coli are phosphatidylethanolamine, phosphatidylglycerol, and cardiolipin. All phospholipids contain sn-glycerol-3-phosphate esterified with fatty acids at the sn-1 and sn-2 positions. The reaction starts from a glycerone phosphate (dihydroxyacetone phosphate) produced in glycolysis. The glycerone phosphate is transformed into an sn-glycerol 3-phosphate (glycerol 3 phosphate) by NADPH-driven glycerol-3-phosphate dehydrogenase. sn-Glycerol 3-phosphate is transformed to a 1-acyl-sn-glycerol 3-phosphate (lysophosphatidic acid). This can be achieved by an sn-glycerol-3-phosphate acyltransferase that interacts either with a long-chain acyl-CoA or with an acyl-[acp]. The 1-acyl-sn-glycerol 3-phosphate is transformed into a 1,2-diacyl-sn-glycerol 3-phosphate (phosphatidic acid) through a 1-acylglycerol-3-phosphate O-acyltransferase. This compound is then converted into a CPD-diacylglycerol through a CTP phosphatidate cytididyltransferase. CPD-diacylglycerol can be transformed either into an L-1-phosphatidylserine or an L-1-phosphatidylglycerol-phosphate through a phosphatidylserine synthase or a phosphatidylglycerophosphate synthase, respectively. The L-1-phosphatidylserine transforms into L-1-phosphatidylethanolamine through a phosphatidylserine decarboxylase. On the other hand, L-1-phosphatidylglycerol-phosphate gets transformed into an L-1-phosphatidyl-glycerol through a phosphatidylglycerophosphatase. These 2 products combine to produce a cardiolipin and an ethanolamine. The L-1 phosphatidyl-glycerol can also interact with cardiolipin synthase resulting in a glycerol and a cardiolipin.

References
PMID 8041620, PMID 9278503, PMID 16738553, PMID 10074094, PMID 6251087, PMID 6997313, PMID 1557036, PMID 2995358, PMID 2002065, PMID 9205837, PMID 3042771, PMID 7610040, PMID 3003065, PMID 8195097, PMID 9097040, PMID 2846511, PMID 8940025